Lactobacillus curvatus strain FLEC03 (Tjmoutinho/Lactobacillus): Fatty acid elongation
Organism: Latilactobacillus curvatus
6 reactions and 1 gene.
The model file names no subsystems; reactions are grouped by the subsystem or pathway that their identifiers have in BiGG, VMH, KEGG or MetaCyc, so a group may be only a fragment of its pathway.

1. Hexanoyl-CoA:acetyl-CoA C-acyltransferase (rxn03248_c), EC 2.3.1.16
   Acetyl-CoA + Hexanoyl-CoA <-> CoA + 3-Oxooctanoyl-CoA  (cytosol)
   Genes: 28038__SBML_DOT*SBML_DOT__peg_._1505

2. Octanoyl-CoA:acetyl-CoA C-acyltransferase (rxn02680_c), EC 2.3.1.16
   Acetyl-CoA + Octanoyl-CoA <-> CoA + 3-Oxodecanoyl-CoA  (cytosol)
   Genes: 28038__SBML_DOT*SBML_DOT__peg_._1505

3. myristoyl-CoA:acetylCoA C-myristoyltransferase (rxn02804_c), EC 2.3.1.155, 2.3.1.16
   Acetyl-CoA + Myristoyl-CoA <-> CoA + 3-Oxopalmitoyl-CoA  (cytosol)
   Genes: 28038__SBML_DOT*SBML_DOT__peg_._1505

4. Decanoyl-CoA:acetyl-CoA C-acyltransferase (rxn03243_c), EC 2.3.1.16
   Acetyl-CoA + Decanoyl-CoA <-> CoA + 3-Oxododecanoyl-CoA  (cytosol)
   Genes: 28038__SBML_DOT*SBML_DOT__peg_._1505

5. butanoyl-CoA:acetyl-CoA C-butanoyltransferase (rxn00874_c), EC 2.3.1.16, 2.3.1.9
   Acetyl-CoA + Butyryl-CoA <-> CoA + 3-Oxohexanoyl-CoA  (cytosol)
   Genes: 28038__SBML_DOT*SBML_DOT__peg_._1505 or 28038__SBML_DOT*SBML_DOT__peg_._1505

6. Lauroyl-CoA:acetyl-CoA C-acyltransferase (rxn06510_c), EC 2.3.1.16
   Acetyl-CoA + Lauroyl-CoA <-> CoA + 3-Oxotetradecanoyl-CoA  (cytosol)
   Genes: 28038__SBML_DOT*SBML_DOT__peg_._1505